CD196HemeSink (qBioTurin/EpiCell_CDifficile): Fatty acid oxidation
Organism: Clostridioides difficile CD196
19 reactions and 8 genes.

- Acetyl-CoA + Butanoyl-CoA <=> CoA + 3-Oxohexanoyl-CoA in the cytosol. acetyl-CoA C-acyltransferase (butanoyl-CoA) (r) (EC 2.3.1.16, 2.3.1.9), encoded by 645462.11.peg.2923 or 645462.11.peg.985 or 645462.11.peg.2923 or 645462.11.peg.2672.
- Acetyl-CoA + Hexanoyl-CoA (n-C6:0CoA) <=> CoA + 3-Oxooctanoyl-CoA in the cytosol. acetyl-CoA C-acyltransferase (hexanoyl-CoA) (r) (EC 2.3.1.9), encoded by 645462.11.peg.2923.
- Acetyl-CoA + Octanoyl-CoA (n-C8:0CoA) <=> CoA + 3-Oxodecanoyl-CoA in the cytosol. acetyl-CoA C-acyltransferase (octanoyl-CoA) (r) (EC 2.3.1.16, 2.3.1.9), encoded by 645462.11.peg.2923.
- Acetyl-CoA + Decanoyl-CoA (n-C10:0CoA) <=> CoA + 3-Oxododecanoyl-CoA in the cytosol. acetyl-CoA C-acyltransferase (decanoyl-CoA) (r) (EC 2.3.1.9), encoded by 645462.11.peg.2923.
- Acetyl-CoA + Dodecanoyl-CoA (n-C12:0CoA) <=> CoA + 3-Oxotetradecanoyl-CoA in the cytosol. acetyl-CoA C-acyltransferase (dodecanoyl-CoA) (r) (EC 2.3.1.16, 2.3.1.9), encoded by 645462.11.peg.2923.
- acyl carrier protein + Acetyl-CoA <=> CoA + Acetyl-ACP in the cytosol. Acetyl-CoA ACP transacylase (EC 2.3.1.-, 2.3.1.179, 2.3.1.180), encoded by 645462.11.peg.1089 and 645462.11.peg.1095.
- CoA + ATP + tetradecanoate (n-C14:0) <=> AMP + Diphosphate + Tetradecanoyl-CoA (n-C14:0CoA) in the cytosol. fatty-acid--CoA ligase (tetradecanoate), encoded by 645462.11.peg.2922.
- Acetyl-CoA + Tetradecanoyl-CoA (n-C14:0CoA) <=> CoA + 3-oxopalmitoyl-CoA(4-) in the cytosol. acetyl-CoA C-acyltransferase (tetradecanoyl-CoA) (r) (EC 2.3.1.155, 2.3.1.16, 2.3.1.9), encoded by 645462.11.peg.2923.
- CoA + ATP + Hexadecanoate (n-C16:0) <=> AMP + Diphosphate + Palmitoyl-CoA (n-C16:0CoA) in the cytosol. fatty-acid--CoA ligase (hexadecanoate) (EC 6.2.1.3), encoded by 645462.11.peg.2922.
- CoA + ATP + Hexadecenoate (n-C16:1) <=> AMP + Diphosphate + Hexadecenoyl-CoA (n-C16:1CoA) in the cytosol. fatty-acid--CoA ligase (hexadecenoate), encoded by 645462.11.peg.2922.
- CoA + ATP + octadecanoate (n-C18:0) <=> AMP + Diphosphate + Stearoyl-CoA (n-C18:0CoA) in the cytosol. fatty-acid--CoA ligase (octadecanoate) (EC 6.2.1.3), encoded by 645462.11.peg.2922.
- CoA + ATP + octadecenoate (n-C18:1) <=> AMP + Diphosphate + Octadecenoyl-CoA (n-C18:1CoA) in the cytosol. fatty-acid--CoA ligase (octadecenoate), encoded by 645462.11.peg.2922.
- CoA + ATP + Fatty acid (Anteiso-C15:0) <=> AMP + Diphosphate + fa4coa,Anteiso-C15:0 CoA Anteisopentadecanoyl-CoA in the cytosol. fatty-acid--CoA ligase (ANTEISO15), encoded by 645462.11.peg.2922.
- CoA + ATP + Fatty acid (Anteiso-C17:0) <=> AMP + Diphosphate + fa12coa,Anteiso-C17:0 CoA Anteisoheptadecanoyl-CoA in the cytosol. fatty-acid--CoA ligase (ANTEISO17), encoded by 645462.11.peg.2922.
- CoA + ATP + Fatty acid (Iso-C14:0) <=> AMP + Diphosphate + fa1coa,Iso-C14:0 CoA Isotetradecanoyl-CoA in the cytosol. fatty-acid--CoA ligase (ISO14), encoded by 645462.11.peg.2922.
- CoA + ATP + Fatty acid (Iso-C15:0) <=> AMP + Diphosphate + fa3coa,Iso-C15:0 CoA Isopentadecanoyl-CoA in the cytosol. fatty-acid--CoA ligase (ISO15), encoded by 645462.11.peg.2922.
- CoA + ATP + Fatty acid (iso-C16:0) <=> AMP + Diphosphate + fa6coa,Iso-C16:0 CoA Isohexadecanoyl-CoA in the cytosol. fatty-acid--CoA ligase (ISO16), encoded by 645462.11.peg.2922.
- CoA + ATP + Fatty acid (Iso-C17:0) <=> AMP + Diphosphate + fa11coa, Iso-C17:0 CoA Isoheptadecanoyl-CoA in the cytosol. fatty-acid--CoA ligase (ISO17), encoded by 645462.11.peg.2922.
- acyl carrier protein + Malonyl-CoA <=> CoA + Malonyl-[acyl-carrier protein] in the cytosol. Malonyl-CoA-ACP transacylase (EC 2.3.1.-, 2.3.1.0, 2.3.1.39), encoded by 645462.11.peg.1091 or 645462.11.peg.1092.

Genes: 645462.11.peg.2923, 645462.11.peg.985, 645462.11.peg.2672, 645462.11.peg.1089, 645462.11.peg.1095, 645462.11.peg.2922, 645462.11.peg.1091, 645462.11.peg.1092